Phenylalanine metabolism in Synechocystis sp. PCC 6803 substr. GT-I
Subsystem of Path2Models BMID000000140861, a genome-scale metabolic model of Synechocystis sp. PCC 6803 substr. GT-I. It holds 10 reactions and 12 genes.
The model assigns no subsystems; reactions are grouped by the KEGG pathway of their KEGG reaction, so a group may be only a fragment of its pathway. Arrows are two-way because the pipeline did not curate directions.

1. L-Phenylalanine:2-oxoglutarate aminotransferase (MNXR32168_i), EC 2.6.1.1, 2.6.1.24, 2.6.1.42, 2.6.1.5, 2.6.1.57, 2.6.1.58, 2.6.1.60, 2.6.1.7, 2.6.1.9
   2-oxoglutarate + L-phenylalanine ⇌ keto-phenylpyruvate + L-glutamate  (intracellular)
   Genes: SYNGTI_1285 or SYNGTI_2296 or MetaCyc_GJOT_303_MONOMER or MetaCyc_GJOT_2279_MONOMER or MetaCyc_GJOT_2337_MONOMER or MetaCyc_GJOT_2879_MONOMER

2. Phenylpyruvate:oxygen oxidoreductase (hydroxylating,decarboxylating) (MNXR4405_i), EC 1.13.11.27
   CO(2) + (2-hydroxyphenyl)acetate ⇌ keto-phenylpyruvate + dioxygen  (intracellular)
   Genes: SYNGTI_2600

3. Phenethylamine:oxygen oxidoreductase (deaminating) (MNXR4149_i), EC 1.4.3.21, 1.4.3.22, 1.4.3.4, 1.4.3.6
   H2O + dioxygen + phenylethylamine ⇌ NH4(+) + hydrogen peroxide + phenylacetaldehyde  (intracellular)
   Genes: SYNGTI_2176

4. 2-phenylacetamide amidohydrolase (MNXR706_i), EC 3.5.1.4
   H(+) + H2O + 2-phenylacetamide ⇌ H(+) + NH4(+) + phenylacetate  (intracellular)
   Genes: SYNGTI_2561

5. L-phenylalanine:NAD+ oxidoreductase (deaminating) (MNXR7121_i), EC 1.4.1.20, 1.4.1.9
   H2O + NAD(+) + L-phenylalanine ⇌ H(+) + NADH(2-) + NH4(+) + keto-phenylpyruvate  (intracellular)
   Genes: SYNGTI_1285 or SYNGTI_2296

6. acetaldehyde:NAD+ oxidoreductase (CoA-acetylating) (MNXR353_i), EC 1.2.1.10
   H(+) + NADH(2-) + acetyl-CoA(4-) ⇌ CoA + acetaldehyde + NAD(+)  (intracellular)
   Genes: MetaCyc_GJOT_2647_MONOMER

7. Phenylethylalcohol:NAD+ oxidoreductase (MNXR15084_i), EC 1.1.1.1, 1.1.1.90
   H(+) + NADH(2-) + phenylacetaldehyde ⇌ 2-phenylethanol + NAD(+)  (intracellular)
   Genes: MetaCyc_GJOT_1851_MONOMER

8. L-Phenylalanine:oxygen oxidoreductase (deaminating) (MNXR10200_i), EC 1.4.3.2
   H2O + dioxygen + L-phenylalanine ⇌ NH4(+) + keto-phenylpyruvate + hydrogen peroxide  (intracellular)
   Genes: SYNGTI_1285 or SYNGTI_2296

9. L-phenylalanine:pyruvate aminotransferase (MNXR8072_i), EC 2.6.1.58
   pyruvate + L-phenylalanine ⇌ keto-phenylpyruvate + L-alanine zwitterion  (intracellular)
   Genes: SYNGTI_1285 or SYNGTI_2296

10. L-Phenylalanine:oxygen 2-oxidoreductase (decarboxylating) (MNXR59176_i), EC 1.11.1.21, 1.11.1.7
   dioxygen + L-phenylalanine ⇌ CO(2) + 2-phenylacetamide  (intracellular)
   Genes: SYNGTI_1399

Genes: SYNGTI_2176, SYNGTI_2600, SYNGTI_1285, SYNGTI_2296, MetaCyc_GJOT_303_MONOMER, MetaCyc_GJOT_2279_MONOMER, MetaCyc_GJOT_2337_MONOMER, MetaCyc_GJOT_2879_MONOMER, SYNGTI_2561, SYNGTI_1399, MetaCyc_GJOT_2647_MONOMER, MetaCyc_GJOT_1851_MONOMER